KBase model GCF_000270305.1: Fatty Acid Degradation
Organism: Clostridium sp. SY8519
3 reactions and 12 genes.
The model file names no subsystems; reactions are grouped by the subsystem or pathway that their identifiers have in BiGG, VMH, KEGG or MetaCyc, so a group may be only a fragment of its pathway.

1. (S)-3-Hydroxybutanoyl-CoA:NAD+ oxidoreductase (rxn01451_c0), EC 1.1.1.211, 1.1.1.35
   NAD + (S)-3-Hydroxybutyryl-CoA <=> NADH + H+ + Acetoacetyl-CoA  (cytosol)
   Genes: CXIVA_RS04790 and CXIVA_RS08520 and CXIVA_RS05460 and CXIVA_RS03495

2. Acetyl-CoA:acetyl-CoA C-acetyltransferase (rxn00178_c0), EC 2.3.1.9
   2 Acetyl-CoA <=> CoA + Acetoacetyl-CoA  (cytosol)
   Genes: (CXIVA_RS05455 and CXIVA_RS08515 and CXIVA_RS03500 and CXIVA_RS05430 and CXIVA_RS07405 and CXIVA_RS07295) or (CXIVA_RS05455 and CXIVA_RS08515 and CXIVA_RS03500 and CXIVA_RS05430 and CXIVA_RS07405 and CXIVA_RS07295)

3. (S)-3-Hydroxybutanoyl-CoA hydro-lyase (rxn02167_c0), EC 4.2.1.-, 4.2.1.17, 4.2.1.55
   (S)-3-Hydroxybutyryl-CoA <=> H2O + Crotonyl-CoA  (cytosol)
   Genes: CXIVA_RS03550 and CXIVA_RS03545